Latilactobacillus_curvatus_ELA214117_testmultiplegenomes (TheMEMOLab/SalmonMicrobialGenomeAtlas_SMGA): Porphyrin and chlorophyll metabolism
Organism: Latilactobacillus curvatus
15 reactions and 3 genes.
The model file names no subsystems; reactions are grouped by the subsystem or pathway that their identifiers have in BiGG, VMH, KEGG or MetaCyc, so a group may be only a fragment of its pathway.

1. 5 aminolevulinate hydro lyase adding 5 aminolevulinate and cyclizing porphobilinogen forming (R_rxn00029), EC 4.2.1.24
   2 5-Amino-4-oxopentanoate -> 2 H2O + H+ + Porphobilinogen  (cytosol)
   Genes: unknown gene

2. porphobilinogen 4 2 carboxyethyl 3 carboxymethylpyrrol 2 ylmethyltransferase hydrolysing (R_rxn00060), EC 2.5.1.61, 4.3.1.8
   H2O + 4 Porphobilinogen -> 4 Ammonium + Hydroxymethylbilane  (cytosol)
   Genes: unknown gene

3. Hydroxymethylbilane hydro lyasecyclizing (R_rxn02264), EC 4.2.1.75
   Hydroxymethylbilane -> H2O + Uroporphyrinogen III  (cytosol)
   Genes: unknown gene

4. S adenosyl L methionine uroporphyrin III C methyltransferase (R_rxn02287), EC 2.1.1.107
   2 S-Adenosyl-L-methionine + Uroporphyrinogen III -> H+ + 2 S-Adenosyl-L-homocysteine + Dihydrosirohydrochlorin  (cytosol)
   Genes: unknown gene

5. S Adenosyl L methionine uroporphyrin III C methyltransferase (R_rxn02774), EC 1.3.1.76
   NAD+ + Dihydrosirohydrochlorin -> 2 H+ + NADH + Sirohydrochlorin  (cytosol)
   Genes: unknown gene

6. S Adenosyl L methionine uroporphyrin III C methyltransferase (R_rxn02056), EC 4.99.1.4
   Fe2+ + Sirohydrochlorin -> 2 H+ + Siroheme  (cytosol)
   Genes: unknown gene

7. protoheme ferro lyase protoporphyrin forming (R_rxn00224), EC 4.99.1.1
   Fe2+ + Protoporphyrin <-> 2 H+ + Protoheme  (cytosol)
   Genes: Latilactobacillus_curvatus_ELA214117__testmultiplegenomes.RAST.CDS.911 or Latilactobacillus_curvatus_ELA214117__testmultiplegenomes.RAST.CDS.910

8. ATP cobIalamin Co beta adenosyltransferase (R_rxn01084), EC 2.5.1.17
   ATP + Cob(I)alamin -> Inorganic triphosphate + Adenosylcobalamin  (cytosol)
   Genes: Latilactobacillus_curvatus_ELA214117__testmultiplegenomes.RAST.CDS.410

9. Nicotinate nucleotide dimethylbenzimidazole phospho D ribosyltransferase (R_rxn02897), EC 2.4.2.21
   Nicotinate D-ribonucleotide + 5,6-Dimethylbenzimidazole -> H+ + Nicotinate + N1-(5-Phospho-alpha-D-ribosyl)-5,6-dimethylbenzimidazole  (cytosol)
   Genes: unknown gene

10. R04594 (R_rxn03150), EC 3.1.3.73
   H2O + N1-(5-Phospho-alpha-D-ribosyl)-5,6-dimethylbenzimidazole -> Phosphate + N1-(alpha-D-ribosyl)-5,6-dimethylbenzimidazole  (cytosol)
   Genes: unknown gene

11. R05223 (R_rxn03538), EC 2.7.8.26
   N1-(alpha-D-ribosyl)-5,6-dimethylbenzimidazole + Adenosine-GDP-cobinamide -> H+ + GMP + Adenosylcobalamin  (cytosol)
   Genes: unknown gene

12. ATP cobIyrinic acid a c diamide Cobeta adenosyltransferase (R_rxn03535), EC 2.5.1.17
   ATP + H+ + Cob(I)yrinate a,c diamide -> Inorganic triphosphate + Adenosyl cobyrinate diamide  (cytosol)
   Genes: Latilactobacillus_curvatus_ELA214117__testmultiplegenomes.RAST.CDS.410

13. ATP cobinamide Cobeta adenosyltransferase (R_rxn05029), EC 2.5.1.17
   ATP + H+ + Cobinamide -> Inorganic triphosphate + Adenosyl cobinamide  (cytosol)
   Genes: Latilactobacillus_curvatus_ELA214117__testmultiplegenomes.RAST.CDS.410

14. R05221 (R_rxn03536), EC 2.7.1.156
   ATP + Adenosyl cobinamide -> ADP + H+ + Adenosyl cobinamide phosphate  (cytosol)
   Genes: unknown gene

15. R05222 (R_rxn03537), EC 2.7.7.62
   GTP + Adenosyl cobinamide phosphate -> H+ + Diphosphate + Adenosine-GDP-cobinamide  (cytosol)
   Genes: unknown gene